AGORA2 Lactobacillus jensenii 115 3 CHN: Pentose phosphate pathway
Organism: Lactobacillus jensenii 115 3 CHN
20 reactions and 29 genes.
Reactions are grouped by the subsystem they have in other AGORA2 strains.

reaction | equation | compartment | EC | gene rule | PMID
Deoxyribokinase | ATP + 2-deoxy-D-ribose -> 2-deoxy-D-ribose 5-phosphate(2-) + ADP + H+ | cytoplasm | 2.7.1.15 | WP_006587086.1 or HMPREF0974_RS05420 or HMPREF0974_RS04035 or WP_006586132.1 or WP_006587278.1 or HMPREF0974_RS02385 | -
beta-D-Glucose-6-phosphateNADP+ 1-oxoreductase | beta-D-glucose 6-phosphate + NADP+ <-> 6-phospho-D-glucono-1,5-lactone + H+ + NADPH | cytoplasm | 1.1.1.49 | 575605.3.1261_46.peg | -
6-Phosphogluconolactonase | 6-phospho-D-glucono-1,5-lactone + H2O -> 6-Phospho-D-gluconate + H+ | cytoplasm | 3.1.1.31 | 575605.3.475_32.peg | -
6-phosphogluconate dehydratase | 6-Phospho-D-gluconate -> 2-Dehydro-3-deoxy-D-gluconate 6-phosphate + H2O | cytoplasm | 4.2.1.12 | - | -
2-dehydro-3-deoxy-phosphogluconate aldolase | 2-Dehydro-3-deoxy-D-gluconate 6-phosphate -> Glyceraldehyde 3-phosphate + Pyruvate | cytoplasm | 4.1.2.14 | - | -
Transaldolase | Glyceraldehyde 3-phosphate + Sedoheptulose 7-phosphate <-> D-Erythrose 4-phosphate + D-Fructose 6-phosphate | cytoplasm | 2.2.1.2 | 575605.3.760_41.peg | -
Sedoheptulose 1,7-bisphosphate D-glyceraldehyde-3-phosphate-lyase | Sedoheptulose 1,7-bisphosphate <-> Dihydroxyacetone phosphate + D-Erythrose 4-phosphate | cytoplasm | 4.1.2.13 | HMPREF0974_RS06815 | -
Phosphogluconate Dehydrogenase | 6-Phospho-D-gluconate + NADP+ -> CO2 + NADPH + D-ribulose 5-phosphate(2-) | cytoplasm | 1.1.1.351, 1.1.1.44 | 575605.3.1137_18.peg | -
Ribulose 5-Phosphate 3-Epimerase | D-ribulose 5-phosphate(2-) <-> D-xylulose 5-phosphate(2-) | cytoplasm | 5.1.3.1 | HMPREF0974_RS01235 or WP_006586916.1 | -
D-Xylulose 5-phosphate D-glyceraldehyde-3-phosphate-lyase | phosphate + D-xylulose 5-phosphate(2-) -> Acetyl phosphate + Glyceraldehyde 3-phosphate + H2O | cytoplasm | 4.1.2.22 | HMPREF0974_RS02365 or WP_006587473.1 | -
Ribose-5-Phosphate Isomerase | alpha-D-Ribose 5-phosphate <-> D-ribulose 5-phosphate(2-) | cytoplasm | 5.3.1.6 | 575605.3.531_39.peg | -
glucose 6-phosphate dehydrogenase | D-Glucose 6-phosphate + NADP+ -> 6-phospho-D-glucono-1,5-lactone + H+ + NADPH | cytoplasm | - | 575605.3.1261_46.peg | -
Glucose dehydrogenase (ubiquinone-8 as acceptor) | D-glucose [extracellular] + H2O [extracellular] + Ubiquinone-8 [cytoplasm] -> D-gluconate [extracellular] + H+ [extracellular] + Ubiquinol-8 [cytoplasm] | several | - | - | -
Gluconate dehydratase | D-gluconate -> 2-Dehydro-3-deoxy-D-gluconate + H2O | cytoplasm | 4.2.1.39 | HMPREF0974_RS03990 | -
gluconokinase | ATP + D-gluconate -> 6-Phospho-D-gluconate + ADP + H+ | cytoplasm | 2.7.1.12 | - | -
ATP:Sedoheptulose 1-Phosphotransferase | Sedoheptulose + ATP <-> Sedoheptulose 1-phosphate + ADP + H+ | cytoplasm | 2.7.1.3 | WP_006586268.1 or HMPREF0974_RS07060 | -
ATPSedoheptulose 7-phosphate 1-phosphotransferase | ATP + Sedoheptulose 7-phosphate -> ADP + H+ + Sedoheptulose 1,7-bisphosphate | cytoplasm | 2.7.1.11 | WP_006587231.1 or HMPREF0974_RS03780 or HMPREF0974_RS05890 or HMPREF0974_RS05895 | -
Phosphopentomutase | alpha-D-Ribose 1-phosphate <-> alpha-D-Ribose 5-phosphate | cytoplasm | 5.4.2.-, 5.4.2.2, 5.4.2.7 | HMPREF0974_RS06120 or WP_006585983.1 | -
Phosphoribosylpyrophosphate Synthetase | ATP + alpha-D-Ribose 5-phosphate <-> AMP + H+ + 5-Phospho-alpha-D-ribose 1-diphosphate | cytoplasm | 2.7.6.1 | WP_006587629.1 or WP_006586172.1 or HMPREF0974_RS05020 or HMPREF0974_RS07520 | -
Ribokinase | ATP + D-ribose -> ADP + H+ + alpha-D-Ribose 5-phosphate | cytoplasm | 2.7.1.15 | WP_006587278.1 or HMPREF0974_RS02385 or WP_006587086.1 or HMPREF0974_RS04035 or HMPREF0974_RS05420 or WP_006586132.1 | -

Genes: WP_006587086.1, HMPREF0974_RS05420, HMPREF0974_RS04035, WP_006586132.1, WP_006587278.1, HMPREF0974_RS02385, HMPREF0974_RS06815, 575605.3.1261_46.peg, HMPREF0974_RS03990, 575605.3.1137_18.peg, WP_006586268.1, HMPREF0974_RS07060, WP_006587231.1, HMPREF0974_RS03780, HMPREF0974_RS05890, HMPREF0974_RS05895, 575605.3.475_32.peg, HMPREF0974_RS06120, WP_006585983.1, WP_006587629.1, WP_006586172.1, HMPREF0974_RS05020, HMPREF0974_RS07520, HMPREF0974_RS01235, WP_006586916.1, 575605.3.531_39.peg, 575605.3.760_41.peg, HMPREF0974_RS02365, WP_006587473.1